iNJ661v_SBML_xml (Fxe/biomodels): Pyrimidine Metabolism
Organism: Mycobacterium tuberculosis H37Rv
41 reactions and 19 genes.

- 2 ATP + L-Glutamine + H2O + Bicarbonate → 2 ADP + Carbamoyl-phosphate + L-Glutamate + 2 H + Phosphate in the cytoplasm. carbamoyl phosphate synthase glutamine hydrolysing (EC 6.3.5.5), encoded by carA [Rv1383].
- L-Aspartate + Carbamoyl-phosphate → N-Carbamoyl-L-aspartate + H + Phosphate in the cytoplasm. aspartate carbamoyltransferase (EC 2.1.3.2), encoded by pyrB [Rv1380].
- S-Dihydroorotate + H2O ⇌ N-Carbamoyl-L-aspartate + H in the cytoplasm. dihydroorotase (EC 3.5.2.3), encoded by pyrC [Rv1381].
- ATP + L-Glutamine + H2O + UTP ⇌ ADP + CTP + L-Glutamate + 2 H + Phosphate in the cytoplasm. CTP synthase glutamine (EC 6.3.4.2), encoded by pyrG [Rv1699].
- CTP + H2O + H → Ammonium + UTP in the cytoplasm. dCTP deaminase (EC 3.5.4.13), encoded by dcd [Rv0321].
- ATP + Ammonium + UTP → ADP + CTP + 2 H + Phosphate in the cytoplasm. CTP synthase NH3 (EC 6.3.4.2), encoded by pyrG [Rv1699].
- ATP + CDP ⇌ ADP + CTP in the cytoplasm. nucleoside diphosphate kinase ATPCDP (EC 2.7.4.6), encoded by ndkA [Rv2445c].
- CTP + H2O → CMP + H + Diphosphate in the cytoplasm. Nucleoside triphosphate pyrophosphorylase ctp (EC 3.6.1.65, 3.6.1.8, 3.6.1.9), no gene assigned.
- ATP + UDP ⇌ ADP + UTP in the cytoplasm. nucleoside diphosphate kinase ATPUDP (EC 2.7.4.6), encoded by ndkA [Rv2445c].
- Reduced-thioredoxin + UTP → dUTP + H2O + Oxidized-thioredoxin in the cytoplasm. ribonucleoside triphosphate reductase UTP (EC 1.17.4.2), no gene assigned.
- dUTP + H2O → dUMP + H + Diphosphate in the cytoplasm. dUTP diphosphatase (EC 3.6.1.-, 3.6.1.23, 3.6.1.9), encoded by dut [Rv2697c].
- dUMP + H2O → Deoxyuridine + Phosphate in the cytoplasm. 5 nucleotidase dUMP (EC 3.1.3.5, 3.1.3.89), no gene assigned.
- ATP + Deoxyuridine → ADP + dUMP + H in the cytoplasm. deoxyuridine kinase ATPDeoxyuridine (EC 2.7.1.145, 2.7.1.21), no gene assigned.
- dUMP + 5-10-Methylenetetrahydrofolate → 7-8-Dihydrofolate + dTMP in the cytoplasm. thymidylate synthase (EC 2.1.1.45), encoded by thyX [Rv2754c] or thyA [Rv2764c].
- ATP + dTMP ⇌ ADP + dTDP in the cytoplasm. dTMP kinase (EC 2.7.4.12, 2.7.4.13, 2.7.4.9), encoded by tmk [Rv3247c].
- ATP + dTDP ⇌ ADP + dTTP in the cytoplasm. nucleoside diphosphate kinase ATPdTDP (EC 2.7.4.6), encoded by ndkA [Rv2445c].
- ATP + dUMP ⇌ ADP + dUDP in the cytoplasm. uridylate kinase dUMP (EC 2.7.4.13, 2.7.4.4, 2.7.4.9), no gene assigned.
- ATP + dUDP ⇌ ADP + dUTP in the cytoplasm. nucleoside diphosphate kinase ATPdUDP (EC 2.7.4.6), encoded by ndkA [Rv2445c].
- Deoxyuridine + Phosphate ⇌ 2-Deoxy-D-ribose-1-phosphate + Uracil in the cytoplasm. deoxyuridine phosphorylase (EC 2.4.2.1, 2.4.2.2, 2.4.2.3), no gene assigned.
- 5-Phospho-alpha-D-ribose-1-diphosphate + Uracil → Diphosphate + UMP in the cytoplasm. uracil phosphoribosyltransferase (EC 2.4.2.9), encoded by upp [Rv3309c].
- H2O + UMP → Phosphate + Uridine in the cytoplasm. 5 nucleotidase UMP (EC 3.1.3.5), no gene assigned.
- GTP + Uridine → GDP + H + UMP in the cytoplasm. uridine kinase GTPUridine (EC 2.7.1.48), no gene assigned.
- ATP + UMP ⇌ ADP + UDP in the cytoplasm. UMP kinase (EC 2.7.4.14, 2.7.4.22, 2.7.4.4), encoded by cmk [Rv1712].
- alpha-D-Ribose-5-phosphate + Uracil ⇌ H2O + Pseudouridine-5-phosphate in the cytoplasm. yUMP synthetase, encoded by truB [Rv2793c] and truA [Rv3455c].
- H + Nicotinamide-adenine-dinucleotide-phosphate-reduced + Oxidized-thioredoxin → Nicotinamide-adenine-dinucleotide-phosphate + Reduced-thioredoxin in the cytoplasm. thioredoxin reductase NADPH (EC 1.6.4.5, 1.8.1.9), encoded by trxB2 [Rv3913].
- ATP + CMP ⇌ ADP + CDP in the cytoplasm. cytidylate kinase CMP (EC 2.7.4.14, 2.7.4.25), encoded by cmk [Rv1712].
- ATP + dCMP ⇌ ADP + dCDP in the cytoplasm. cytidylate kinase dCMP (EC 2.7.4.13, 2.7.4.14, 2.7.4.25), encoded by cmk [Rv1712].
- ATP + dCDP ⇌ ADP + dCTP in the cytoplasm. nucleoside diphosphate kinase ATPdCDP (EC 2.7.4.6), encoded by ndkA [Rv2445c].
- dCTP + H2O + H → dUTP + Ammonium in the cytoplasm. dCTP deaminase (EC 3.5.4.13), encoded by dcd [Rv0321].
- Deoxycytidine + H2O + H → Deoxyuridine + Ammonium in the cytoplasm. deoxycytidine deaminase (EC 3.5.4.5), no gene assigned.
- S-Dihydroorotate + Ubiquinone-8 → Orotate + Ubiquinol-8 in the cytoplasm. dihydoorotic acid dehydrogenase quinone8, encoded by pyrD [Rv2139].
- S-Dihydroorotate + Menaquinone-6 ⇌ Menaquinol-6 + Orotate in the cytoplasm. dihydroorotic acid dehydrogenase menaquinone 6 (EC 1.3.3.1), encoded by pyrD [Rv2139].
- Orotidine-5-phosphate + Diphosphate ⇌ Orotate + 5-Phospho-alpha-D-ribose-1-diphosphate in the cytoplasm. orotate phosphoribosyltransferase (EC 2.4.2.10), encoded by pyrE [Rv0382c].
- S-Dihydroorotate + Menaquinone-8 → Menaquinol-8 + Orotate in the cytoplasm. dihydroorotic acid menaquinone 8, encoded by pyrD [Rv2139].
- ATP + GDP ⇌ ADP + GTP in the cytoplasm. nucleoside diphosphate kinase ATPGDP (EC 2.7.4.6), encoded by ndkA [Rv2445c].
- ATP + dGDP ⇌ ADP + dGTP in the cytoplasm. nucleoside diphosphate kinase ATPdGDP (EC 2.7.4.6), encoded by ndkA [Rv2445c].
- ATP + dADP ⇌ ADP + dATP in the cytoplasm. nucleoside diphosphate kinase ATPdADP (EC 2.7.4.6), encoded by ndkA [Rv2445c].
- ATP + IDP ⇌ ADP + ITP in the cytoplasm. nucleoside diphosphate kinase ATPIDP (EC 2.7.4.6), encoded by ndkA [Rv2445c].
- CMP + H2O → Cytidine + Phosphate in the cytoplasm. 5 nucleotidase CMP (EC 3.1.3.5, 3.1.3.91), no gene assigned.
- Cytidine + H2O + H → Ammonium + Uridine in the cytoplasm. cytidine deaminase (EC 3.5.4.5), encoded by cdd [Rv3315c].
- H + Orotidine-5-phosphate → CO2 + UMP in the cytoplasm. orotidine 5 phosphate decarboxylase (EC 4.1.1.23), encoded by pyrF [Rv1385].